# Biosynthesis of amino acids - Paracoccus aminovorans
KEGG pathway pamn01230
Organism: Paracoccus aminovorans (Prokaryotes > Bacteria > Alphaproteobacteria > Paracoccus)
Genes are placed on KEGG's reference pathway by orthology. The organism may not use every step.
Class: Pathway map

This map presents a modular architecture of the biosynthesis pathways of twenty amino acids, which may be viewed as consisting of the core part and its extensions. The core part is the KEGG module for conversion of three-carbon compounds from glyceraldehyde-3P to pyruvate, together with the pathways around serine and glycine. This KEGG module is the most conserved one in the KEGG MODULE database and is found in almost all the completely sequenced genomes. The extensions are the pathways containing the reaction modules RM001, RM033, RM032, and RM002 for biosynthesis of branched-chain amino acids (left) and basic amino acids (bottom), and the pathways for biosynthesis of histidine and aromatic amino acids (top right). It is interesting to note that the so-called essential amino acids that cannot be synthesized in human and other organisms generally appear in these extensions. Furthermore, the bottom extension of basic amino acids appears to be most divergent containing multiple pathways for lysine biosynthesis and multiple gene sets for arginine biosynthesis.

## Valine/isoleucine biosynthesis, pyruvate => valine / 2-oxobutanoate => isoleucine (module M00019, complete in this genome)
1) Pyruvate => (S)-2-Acetolactate. (S)-2-Acetolactate + CO2 <=> 2 Pyruvate (R00226, EC 2.2.1.6). Catalysed by acetolactate synthase I/II/III large subunit: JCM7685_0510, ilvB (JCM7685_0939); acetolactate synthase I/III small subunit: ilvH (JCM7685_0938).
2) (S)-2-Acetolactate <=> 3-Hydroxy-3-methyl-2-oxobutanoic acid (R05071, EC 1.1.1.86). Catalysed by ketol-acid reductoisomerase: ilvC (JCM7685_1328).
3) 3-Hydroxy-3-methyl-2-oxobutanoic acid => (R)-2,3-Dihydroxy-3-methylbutanoate. (R)-2,3-Dihydroxy-3-methylbutanoate + NADP+ <=> 3-Hydroxy-3-methyl-2-oxobutanoic acid + NADPH + H+ (R04440, EC 1.1.1.86). Catalysed by ketol-acid reductoisomerase: ilvC.
* Alternative to steps 2-3: (S)-2-Acetolactate => (R)-2,3-Dihydroxy-3-methylbutanoate. (R)-2,3-Dihydroxy-3-methylbutanoate + NADP+ <=> (S)-2-Acetolactate + NADPH + H+ (R04439, EC 1.1.1.86). Catalysed by ketol-acid reductoisomerase: ilvC.
4) (R)-2,3-Dihydroxy-3-methylbutanoate => 3-Methyl-2-oxobutanoic acid. (R)-2,3-Dihydroxy-3-methylbutanoate <=> 3-Methyl-2-oxobutanoic acid + H2O (R04441, EC 4.2.1.9). Catalysed by dihydroxy-acid dehydratase: pAMV3p0021.
5) 3-Methyl-2-oxobutanoic acid <=> L-Valine. L-Valine + 2-Oxoglutarate <=> 3-Methyl-2-oxobutanoic acid + L-Glutamate (R01214, EC 2.6.1.42). Catalysed by branched-chain amino acid aminotransferase: ilvE (JCM7685_0307).
6) New starting compound: 2-Oxobutanoate => (S)-2-Aceto-2-hydroxybutanoate. Pyruvate + 2-Oxobutanoate <=> (S)-2-Aceto-2-hydroxybutanoate + CO2 (R08648, EC 2.2.1.6). Catalysed by acetolactate synthase I/II/III large subunit: JCM7685_0510, ilvB; acetolactate synthase I/III small subunit: ilvH.
7) (S)-2-Aceto-2-hydroxybutanoate <=> (R)-3-Hydroxy-3-methyl-2-oxopentanoate (R05069, EC 1.1.1.86). Catalysed by ketol-acid reductoisomerase: ilvC.
8) (R)-3-Hydroxy-3-methyl-2-oxopentanoate => (R)-2,3-Dihydroxy-3-methylpentanoate. (R)-2,3-Dihydroxy-3-methylpentanoate + NADP+ <=> (R)-3-Hydroxy-3-methyl-2-oxopentanoate + NADPH + H+ (R05068, EC 1.1.1.86). Catalysed by ketol-acid reductoisomerase: ilvC.
9) (R)-2,3-Dihydroxy-3-methylpentanoate => (S)-3-Methyl-2-oxopentanoic acid. (R)-2,3-Dihydroxy-3-methylpentanoate <=> (S)-3-Methyl-2-oxopentanoic acid + H2O (R05070, EC 4.2.1.9). Catalysed by dihydroxy-acid dehydratase: pAMV3p0021.
10) (S)-3-Methyl-2-oxopentanoic acid <=> L-Isoleucine. L-Isoleucine + 2-Oxoglutarate <=> (S)-3-Methyl-2-oxopentanoic acid + L-Glutamate (R02199, EC 2.6.1.42). Catalysed by branched-chain amino acid aminotransferase: ilvE.

## Lysine biosynthesis, succinyl-DAP pathway, aspartate => lysine (module M00016, complete in this genome)
1) L-Aspartate => 4-Phospho-L-aspartate. ATP + L-Aspartate <=> ADP + 4-Phospho-L-aspartate (R00480, EC 2.7.2.4). Catalysed by aspartate kinase: lysC (JCM7685_2321).
2) 4-Phospho-L-aspartate => L-Aspartate 4-semialdehyde. L-Aspartate 4-semialdehyde + Orthophosphate + NADP+ <=> 4-Phospho-L-aspartate + NADPH + H+ (R02291, EC 1.2.1.11). Catalysed by aspartate-semialdehyde dehydrogenase: asd (JCM7685_3013).
3) L-Aspartate 4-semialdehyde => (2S,4S)-4-Hydroxy-2,3,4,5-tetrahydrodipicolinate. L-Aspartate 4-semialdehyde + Pyruvate <=> (2S,4S)-4-Hydroxy-2,3,4,5-tetrahydrodipicolinate + H2O (R10147, EC 4.3.3.7). Catalysed by 4-hydroxy-tetrahydrodipicolinate synthase: JCM7685_0344, dapA1 (JCM7685_0567), dapA3 (JCM7685_2455), pAMV3p0577.
4) (2S,4S)-4-Hydroxy-2,3,4,5-tetrahydrodipicolinate => 2,3,4,5-Tetrahydrodipicolinate. 2,3,4,5-Tetrahydrodipicolinate + NAD+ + H2O <=> (2S,4S)-4-Hydroxy-2,3,4,5-tetrahydrodipicolinate + NADH + H+ (R04198, EC 1.17.1.8). Catalysed by 4-hydroxy-tetrahydrodipicolinate reductase: dapB (JCM7685_0366). Alternatively: 2,3,4,5-Tetrahydrodipicolinate + NADP+ + H2O <=> (2S,4S)-4-Hydroxy-2,3,4,5-tetrahydrodipicolinate + NADPH + H+ (R04199, EC 1.17.1.8). Catalysed by 4-hydroxy-tetrahydrodipicolinate reductase: dapB.
5) 2,3,4,5-Tetrahydrodipicolinate => N-Succinyl-2-L-amino-6-oxoheptanedioate. Succinyl-CoA + 2,3,4,5-Tetrahydrodipicolinate + H2O <=> CoA + N-Succinyl-2-L-amino-6-oxoheptanedioate (R04365, EC 2.3.1.117). Catalysed by 2,3,4,5-tetrahydropyridine-2,6-dicarboxylate N-succinyltransferase: dapD (JCM7685_0453).
6) N-Succinyl-2-L-amino-6-oxoheptanedioate => N-Succinyl-LL-2,6-diaminoheptanedioate. N-Succinyl-LL-2,6-diaminoheptanedioate + 2-Oxoglutarate <=> N-Succinyl-2-L-amino-6-oxoheptanedioate + L-Glutamate (R04475, EC 2.6.1.17). Catalysed by acetylornithine/N-succinyldiaminopimelate aminotransferase: argD (JCM7685_0768).
7) N-Succinyl-LL-2,6-diaminoheptanedioate => LL-2,6-Diaminoheptanedioate. N-Succinyl-LL-2,6-diaminoheptanedioate + H2O <=> Succinate + LL-2,6-Diaminoheptanedioate (R02734, EC 3.5.1.18). Catalysed by succinyl-diaminopimelate desuccinylase: dapE (JCM7685_1080), JCM7685_2135.
8) LL-2,6-Diaminoheptanedioate <=> meso-2,6-Diaminoheptanedioate (R02735, EC 5.1.1.7). Catalysed by diaminopimelate epimerase: dapF (JCM7685_2790).
9) meso-2,6-Diaminoheptanedioate => L-Lysine. meso-2,6-Diaminoheptanedioate <=> L-Lysine + CO2 (R00451, EC 4.1.1.20). Catalysed by diaminopimelate decarboxylase: lysA (JCM7685_0792), JCM7685_1757.

## Methionine biosynthesis, aspartate => homoserine => methionine (module M00017, complete in this genome)
1) L-Aspartate => 4-Phospho-L-aspartate. Reaction R00480 (lysC), as in step 1 of module M00016.
2) 4-Phospho-L-aspartate => L-Aspartate 4-semialdehyde. Reaction R02291 (asd), as in step 2 of module M00016.
3) L-Aspartate 4-semialdehyde => L-Homoserine. L-Homoserine + NAD+ <=> L-Aspartate 4-semialdehyde + NADH + H+ (R01773, EC 1.1.1.3). Catalysed by homoserine dehydrogenase: JCM7685_1573. Alternatively: L-Homoserine + NADP+ <=> L-Aspartate 4-semialdehyde + NADPH + H+ (R01775, EC 1.1.1.3). Catalysed by homoserine dehydrogenase: JCM7685_1573.
4) L-Homoserine => O-Succinyl-L-homoserine. Succinyl-CoA + L-Homoserine <=> CoA + O-Succinyl-L-homoserine (R01777, EC 2.3.1.46). Catalysed by homoserine O-succinyltransferase/O-acetyltransferase: metA (JCM7685_1106).
5) O-Succinyl-L-homoserine => L-Cystathionine. O-Succinyl-L-homoserine + L-Cysteine <=> L-Cystathionine + Succinate (R03260, EC 2.5.1.48). Catalysed by cystathionine gamma-synthase: metB (pAMV3p0116).
6) From the product of step 3: L-Homoserine => O-Phospho-L-homoserine. Reaction R01771. No gene is listed for this step.
7) O-Phospho-L-homoserine => L-Cystathionine. Reaction R13363. No gene is listed for this step.
8) L-Cystathionine => L-Homocysteine. L-Cystathionine + H2O <=> L-Homocysteine + Ammonia + Pyruvate (R01286, EC 4.4.1.13). Catalysed by cysteine-S-conjugate beta-lyase: metC (JCM7685_2371); cysteine-S-conjugate beta-lyase: JCM7685_0527.
9) L-Homocysteine => L-Methionine. 5-Methyltetrahydrofolate + L-Homocysteine <=> Tetrahydrofolate + L-Methionine (R00946, EC 2.1.1.13). Catalysed by 5-methyltetrahydrofolate--homocysteine methyltransferase: JCM7685_1720, metH (JCM7685_2081), pAMV3p0233. Alternatively: 5-Methyltetrahydropteroyltri-L-glutamate + L-Homocysteine <=> Tetrahydropteroyltri-L-glutamate + L-Methionine (R04405, EC 2.1.1.14). Catalysed by 5-methyltetrahydropteroyltriglutamate--homocysteine methyltransferase: metE (pAMV3p0607).

## Shikimate pathway, phosphoenolpyruvate + erythrose-4P => chorismate (module M00022, complete in this genome)
1) Phosphoenolpyruvate + D-Erythrose 4-phosphate => 2-Dehydro-3-deoxy-D-arabino-heptonate 7-phosphate. Phosphoenolpyruvate + D-Erythrose 4-phosphate + H2O <=> 2-Dehydro-3-deoxy-D-arabino-heptonate 7-phosphate + Orthophosphate (R01826, EC 2.5.1.54). Catalysed by 3-deoxy-7-phosphoheptulonate synthase: JCM7685_1489.
2) 2-Dehydro-3-deoxy-D-arabino-heptonate 7-phosphate => 3-Dehydroquinate. 2-Dehydro-3-deoxy-D-arabino-heptonate 7-phosphate <=> 3-Dehydroquinate + Orthophosphate (R03083, EC 4.2.3.4). Catalysed by 3-dehydroquinate synthase: aroB (JCM7685_1764).
3) 3-Dehydroquinate => 3-Dehydroshikimate. 3-Dehydroquinate <=> 3-Dehydroshikimate + H2O (R03084, EC 4.2.1.10). Catalysed by 3-dehydroquinate dehydratase II: aroQ1 (JCM7685_0170), aroQ3 (JCM7685_1648).
4) 3-Dehydroshikimate => Shikimate. Shikimate + NADP+ <=> 3-Dehydroshikimate + NADPH + H+ (R02413, EC 1.1.1.25). Catalysed by shikimate dehydrogenase: aroE (JCM7685_0379).
5) Shikimate => Shikimate 3-phosphate. ATP + Shikimate <=> ADP + Shikimate 3-phosphate (R02412, EC 2.7.1.71). Catalysed by shikimate kinase: JCM7685_1765.
6) Shikimate 3-phosphate => 5-O-(1-Carboxyvinyl)-3-phosphoshikimate. Phosphoenolpyruvate + Shikimate 3-phosphate <=> Orthophosphate + 5-O-(1-Carboxyvinyl)-3-phosphoshikimate (R03460, EC 2.5.1.19). Catalysed by 3-phosphoshikimate 1-carboxyvinyltransferase: aroA (JCM7685_0879).
7) 5-O-(1-Carboxyvinyl)-3-phosphoshikimate => Chorismate. 5-O-(1-Carboxyvinyl)-3-phosphoshikimate <=> Chorismate + Orthophosphate (R01714, EC 4.2.3.5). Catalysed by chorismate synthase: JCM7685_1264.

## Tryptophan biosynthesis, chorismate => tryptophan (module M00023, complete in this genome)
1) Chorismate => Anthranilate. Chorismate + Ammonia <=> Anthranilate + Pyruvate + H2O (R00985, EC 4.1.3.27). Catalysed by anthranilate synthase component I: trpE (JCM7685_0972); anthranilate synthase component II: trpG (JCM7685_0968). Alternatively: Chorismate + L-Glutamine <=> Anthranilate + Pyruvate + L-Glutamate (R00986, EC 4.1.3.27). Catalysed by anthranilate synthase component I: trpE; anthranilate synthase component II: trpG.
2) Anthranilate => N-(5-Phospho-D-ribosyl)anthranilate. N-(5-Phospho-D-ribosyl)anthranilate + Diphosphate <=> Anthranilate + 5-Phospho-alpha-D-ribose 1-diphosphate (R01073, EC 2.4.2.18). Catalysed by anthranilate phosphoribosyltransferase: trpD (JCM7685_0967).
3) N-(5-Phospho-D-ribosyl)anthranilate <=> 1-(2-Carboxyphenylamino)-1-deoxy-D-ribulose 5-phosphate (R03509, EC 5.3.1.24). Catalysed by phosphoribosylanthranilate isomerase: trpF (JCM7685_1994).
4) 1-(2-Carboxyphenylamino)-1-deoxy-D-ribulose 5-phosphate => Indoleglycerol phosphate. 1-(2-Carboxyphenylamino)-1-deoxy-D-ribulose 5-phosphate <=> Indoleglycerol phosphate + CO2 + H2O (R03508, EC 4.1.1.48). Catalysed by indole-3-glycerol phosphate synthase: trpC (JCM7685_0965).
5) Indoleglycerol phosphate => L-Tryptophan. L-Serine + Indoleglycerol phosphate <=> L-Tryptophan + D-Glyceraldehyde 3-phosphate + H2O (R02722, EC 4.2.1.20). Catalysed by tryptophan synthase alpha chain: trpA (pAMV3p0272); tryptophan synthase beta chain: trpB (JCM7685_1992).

## Glycolysis, core module involving three-carbon compounds (module M00002, complete in this genome)
1) Glycerone phosphate <=> D-Glyceraldehyde 3-phosphate. D-Glyceraldehyde 3-phosphate <=> Glycerone phosphate (R01015, EC 5.3.1.1). Catalysed by triosephosphate isomerase (TIM): tpiA (JCM7685_1289).
2) D-Glyceraldehyde 3-phosphate <=> 3-Phospho-D-glyceroyl phosphate. D-Glyceraldehyde 3-phosphate + Orthophosphate + NAD+ <=> 3-Phospho-D-glyceroyl phosphate + NADH + H+ (R01061, EC 1.2.1.12). Catalysed by glyceraldehyde 3-phosphate dehydrogenase (phosphorylating): JCM7685_0694, JCM7685_1144.
3) 3-Phospho-D-glyceroyl phosphate <=> 3-Phospho-D-glycerate. ATP + 3-Phospho-D-glycerate <=> ADP + 3-Phospho-D-glyceroyl phosphate (R01512, EC 2.7.2.3). Catalysed by phosphoglycerate kinase: pgk (JCM7685_1217).
4) 3-Phospho-D-glycerate <=> 2-Phospho-D-glycerate. 2-Phospho-D-glycerate <=> 3-Phospho-D-glycerate (R01518, EC 5.4.2.12). Catalysed by 2,3-bisphosphoglycerate-independent phosphoglycerate mutase: gpmI (JCM7685_0461).
5) 2-Phospho-D-glycerate <=> Phosphoenolpyruvate. 2-Phospho-D-glycerate <=> Phosphoenolpyruvate + H2O (R00658, EC 4.2.1.11). Catalysed by enolase 1/2/3: eno (JCM7685_1856).
6) Phosphoenolpyruvate => Pyruvate. ATP + Pyruvate <=> ADP + Phosphoenolpyruvate (R00200, EC 2.7.1.40). Catalysed by pyruvate kinase: pyk (JCM7685_0474).

## Ornithine biosynthesis, glutamate => ornithine (module M00028, complete in this genome)
1) L-Glutamate => N-Acetyl-L-glutamate. Acetyl-CoA + L-Glutamate <=> CoA + N-Acetyl-L-glutamate (R00259, EC 2.3.1.1). Catalysed by glutamate N-acetyltransferase / amino-acid N-acetyltransferase: JCM7685_0312; N-acetylglutamate synthase: JCM7685_0833.
2) N-Acetyl-L-glutamate => N-Acetyl-L-glutamate 5-phosphate. ATP + N-Acetyl-L-glutamate <=> ADP + N-Acetyl-L-glutamate 5-phosphate (R02649, EC 2.7.2.8). Catalysed by acetylglutamate kinase: argB (JCM7685_2307).
3) N-Acetyl-L-glutamate 5-phosphate => N-Acetyl-L-glutamate 5-semialdehyde. N-Acetyl-L-glutamate 5-semialdehyde + Orthophosphate + NADP+ <=> N-Acetyl-L-glutamate 5-phosphate + NADPH + H+ (R03443, EC 1.2.1.38). Catalysed by N-acetyl-gamma-glutamyl-phosphate reductase: argC (pAMV3p0312).
4) N-Acetyl-L-glutamate 5-semialdehyde => N-Acetylornithine. N-Acetylornithine + 2-Oxoglutarate <=> N-Acetyl-L-glutamate 5-semialdehyde + L-Glutamate (R02283, EC 2.6.1.11). Catalysed by acetylornithine/N-succinyldiaminopimelate aminotransferase: argD.
5) N-Acetylornithine => L-Ornithine. N-Acetylornithine + L-Glutamate <=> L-Ornithine + N-Acetyl-L-glutamate (R02282, EC 2.3.1.35). Catalysed by glutamate N-acetyltransferase / amino-acid N-acetyltransferase: JCM7685_0312.

## Pentose phosphate pathway, non-oxidative phase, fructose-6P => ribose-5P (module M00007, complete in this genome)
1) D-Fructose 6-phosphate + D-Glyceraldehyde 3-phosphate <=> D-Erythrose 4-phosphate + D-Xylulose 5-phosphate (R01067, EC 2.2.1.1). Catalysed by transketolase: tktA (JCM7685_1802).
2) D-Erythrose 4-phosphate + D-Fructose 6-phosphate <=> Sedoheptulose 7-phosphate + D-Glyceraldehyde 3-phosphate. Sedoheptulose 7-phosphate + D-Glyceraldehyde 3-phosphate <=> D-Erythrose 4-phosphate + D-Fructose 6-phosphate (R08575, EC 2.2.1.2). Catalysed by transaldolase: tal (JCM7685_0470).
3) Sedoheptulose 7-phosphate + D-Glyceraldehyde 3-phosphate <=> D-Ribose 5-phosphate + D-Xylulose 5-phosphate (R01641, EC 2.2.1.1). Catalysed by transketolase: tktA.
4) D-Xylulose 5-phosphate <=> D-Ribulose 5-phosphate. D-Ribulose 5-phosphate <=> D-Xylulose 5-phosphate (R01529, EC 5.1.3.1). Catalysed by ribulose-phosphate 3-epimerase: JCM7685_0399.
5) D-Ribulose 5-phosphate <=> D-Ribose 5-phosphate. D-Ribose 5-phosphate <=> D-Ribulose 5-phosphate (R01056, EC 5.3.1.6). Catalysed by ribose 5-phosphate isomerase A: rpiA (JCM7685_1563).

## Serine biosynthesis, glycerate-3P => serine (module M00020, complete in this genome)
1) 3-Phospho-D-glycerate <=> 3-Phosphonooxypyruvate. 3-Phospho-D-glycerate + NAD+ <=> 3-Phosphonooxypyruvate + NADH + H+ (R01513, EC 1.1.1.95). Catalysed by D-3-phosphoglycerate dehydrogenase / 2-oxoglutarate reductase: serA (JCM7685_2668).
2) 3-Phosphonooxypyruvate <=> O-Phospho-L-serine. O-Phospho-L-serine + 2-Oxoglutarate <=> 3-Phosphonooxypyruvate + L-Glutamate (R04173, EC 2.6.1.52). Catalysed by phosphoserine aminotransferase: serC (JCM7685_2669).
3) O-Phospho-L-serine => L-Serine. O-Phospho-L-serine + H2O <=> L-Serine + Orthophosphate (R00582, EC 3.1.3.3). Catalysed by phosphoserine phosphatase: serB (JCM7685_2670).

## Citrate cycle, first carbon oxidation, oxaloacetate => 2-oxoglutarate (module M00010, complete in this genome)
1) Oxaloacetate + Acetyl-CoA => Citrate. Citrate + CoA <=> Acetyl-CoA + H2O + Oxaloacetate (R00351, EC 2.3.3.1, 2.3.3.5). Catalysed by citrate synthase: gltA (JCM7685_1508); 2-methylcitrate synthase: prpC (pAMV1p0005).
2) Citrate => Isocitrate. Citrate <=> cis-Aconitate + H2O (R01325, EC 4.2.1.3). Catalysed by aconitate hydratase: acnA (JCM7685_1295). Then: Isocitrate <=> cis-Aconitate + H2O (R01900, EC 4.2.1.3). Catalysed by aconitate hydratase: acnA. Alternatively: Citrate <=> Isocitrate (R01324, EC 4.2.1.3). Catalysed by aconitate hydratase: acnA.
3) Isocitrate => 2-Oxoglutarate. Isocitrate + NADP+ <=> Oxalosuccinate + NADPH + H+ (R01899, EC 1.1.1.42). Catalysed by isocitrate dehydrogenase: icd (JCM7685_2475). Then: Oxalosuccinate <=> 2-Oxoglutarate + CO2 (R00268, EC 1.1.1.42). Catalysed by isocitrate dehydrogenase: icd. Alternatively: Isocitrate + NADP+ <=> 2-Oxoglutarate + CO2 + NADPH + H+ (R00267, EC 1.1.1.42). Catalysed by isocitrate dehydrogenase: icd.

## Proline biosynthesis, glutamate => proline (module M00015, complete in this genome)
1) L-Glutamate => L-Glutamyl 5-phosphate. ATP + L-Glutamate <=> ADP + L-Glutamyl 5-phosphate (R00239, EC 2.7.2.11). Catalysed by glutamate 5-kinase: proB (JCM7685_1851).
2) L-Glutamyl 5-phosphate => L-Glutamate 5-semialdehyde. L-Glutamate 5-semialdehyde + Orthophosphate + NADP+ <=> L-Glutamyl 5-phosphate + NADPH + H+ (R03313, EC 1.2.1.41). Catalysed by glutamate-5-semialdehyde dehydrogenase: proA (JCM7685_1102).
3) L-Glutamate 5-semialdehyde => (S)-1-Pyrroline-5-carboxylate. L-Glutamate 5-semialdehyde <=> (S)-1-Pyrroline-5-carboxylate + H2O (R03314). Non-enzymatic.
4) (S)-1-Pyrroline-5-carboxylate => L-Proline. L-Proline + NADP+ <=> (S)-1-Pyrroline-5-carboxylate + NADPH + H+ (R01251, EC 1.5.1.2). Catalysed by pyrroline-5-carboxylate reductase: JCM7685_0910, pAMV1p0097.

## Arginine biosynthesis, ornithine => arginine (module M00844, complete in this genome)
1) Carbamoyl phosphate + L-Ornithine => L-Citrulline. Carbamoyl phosphate + L-Ornithine <=> Orthophosphate + L-Citrulline (R01398, EC 2.1.3.3). Catalysed by ornithine carbamoyltransferase: argF (JCM7685_0770).
2) L-Citrulline + L-Aspartate => N-(L-Arginino)succinate. ATP + L-Citrulline + L-Aspartate <=> AMP + Diphosphate + N-(L-Arginino)succinate (R01954, EC 6.3.4.5). Catalysed by argininosuccinate synthase: argG (JCM7685_0714).
3) N-(L-Arginino)succinate => L-Arginine + Fumarate. N-(L-Arginino)succinate <=> Fumarate + L-Arginine (R01086, EC 4.3.2.1). Catalysed by argininosuccinate lyase: argH (JCM7685_0790).

## Cysteine biosynthesis, serine => cysteine (module M00021, complete in this genome)
1) L-Serine => O-Acetyl-L-serine. L-Serine + Acetyl-CoA <=> O-Acetyl-L-serine + CoA (R00586, EC 2.3.1.30). Catalysed by serine O-acetyltransferase: cysE (JCM7685_1034), JCM7685_1754.
2) O-Acetyl-L-serine + Hydrogen sulfide => L-Cysteine. O-Acetyl-L-serine + Hydrogen sulfide <=> L-Cysteine + Acetate (R00897, EC 2.5.1.47). Catalysed by cysteine synthase: JCM7685_1427, pAMV1p0075.

## Histidine biosynthesis, PRPP => histidine (module M00026, partly present)
1) 5-Phospho-alpha-D-ribose 1-diphosphate => 1-(5-Phospho-D-ribosyl)-ATP. 1-(5-Phospho-D-ribosyl)-ATP + Diphosphate <=> ATP + 5-Phospho-alpha-D-ribose 1-diphosphate (R01071, EC 2.4.2.17). Catalysed by ATP phosphoribosyltransferase: hisG (JCM7685_1208); ATP phosphoribosyltransferase regulatory subunit: hisZ (JCM7685_1207).
2) 1-(5-Phospho-D-ribosyl)-ATP => Phosphoribosyl-AMP. 1-(5-Phospho-D-ribosyl)-ATP + H2O <=> Phosphoribosyl-AMP + Diphosphate (R04035, EC 3.6.1.31). Catalysed by phosphoribosyl-ATP pyrophosphohydrolase: JCM7685_1248.
3) Phosphoribosyl-AMP => 5-(5-Phospho-D-ribosylaminoformimino)-1-(5-phosphoribosyl)-imidazole-4-carboxamide. Phosphoribosyl-AMP + H2O <=> 5-(5-Phospho-D-ribosylaminoformimino)-1-(5-phosphoribosyl)-imidazole-4-carboxamide (R04037, EC 3.5.4.19). Catalysed by phosphoribosyl-AMP cyclohydrolase: hisI (JCM7685_1878).
4) 5-(5-Phospho-D-ribosylaminoformimino)-1-(5-phosphoribosyl)-imidazole-4-carboxamide <=> N-(5'-Phospho-D-1'-ribulosylformimino)-5-amino-1-(5''-phospho-D-ribosyl)-4-imidazolecarboxamide (R04640, EC 5.3.1.16). Catalysed by phosphoribosylformimino-5-aminoimidazole carboxamide ribotide isomerase: hisA (JCM7685_1250).
5) N-(5'-Phospho-D-1'-ribulosylformimino)-5-amino-1-(5''-phospho-D-ribosyl)-4-imidazolecarboxamide => D-erythro-1-(Imidazol-4-yl)glycerol 3-phosphate. N-(5'-Phospho-D-1'-ribulosylformimino)-5-amino-1-(5''-phospho-D-ribosyl)-4-imidazolecarboxamide + L-Glutamine <=> D-erythro-1-(Imidazol-4-yl)glycerol 3-phosphate + 1-(5'-Phosphoribosyl)-5-amino-4-imidazolecarboxamide + L-Glutamate (R04558, EC 4.3.2.10). Catalysed by imidazole glycerol-phosphate synthase subunit HisF: hisF (JCM7685_1249); imidazole glycerol-phosphate synthase subunit HisH: hisH (JCM7685_1252).
6) D-erythro-1-(Imidazol-4-yl)glycerol 3-phosphate => 3-(Imidazol-4-yl)-2-oxopropyl phosphate. D-erythro-1-(Imidazol-4-yl)glycerol 3-phosphate <=> 3-(Imidazol-4-yl)-2-oxopropyl phosphate + H2O (R03457, EC 4.2.1.19). Catalysed by imidazoleglycerol-phosphate dehydratase: hisB (JCM7685_1253).
7) 3-(Imidazol-4-yl)-2-oxopropyl phosphate => L-Histidinol phosphate. L-Histidinol phosphate + 2-Oxoglutarate <=> 3-(Imidazol-4-yl)-2-oxopropyl phosphate + L-Glutamate (R03243, EC 2.6.1.9). Catalysed by histidinol-phosphate aminotransferase: JCM7685_0531, hisC (JCM7685_1775).
8) L-Histidinol phosphate => L-Histidinol. Reaction R03013. No gene is listed for this step.
9) L-Histidinol => L-Histidinal. L-Histidinol + NAD+ <=> L-Histidinal + NADH + H+ (R03012, EC 1.1.1.23). Catalysed by histidinol dehydrogenase: hisD (JCM7685_2109).
10) L-Histidinal => L-Histidine. L-Histidinal + H2O + NAD+ <=> L-Histidine + NADH + H+ (R01163, EC 1.1.1.23). Catalysed by histidinol dehydrogenase: hisD.

## Phenylalanine biosynthesis, chorismate => phenylpyruvate => phenylalanine (module M00024, partly present)
1) Chorismate <=> Prephenate (R01715, EC 5.4.99.5). Catalysed by chorismate mutase: JCM7685_2150.
2) Prephenate => Phenylpyruvate. Prephenate <=> Phenylpyruvate + H2O + CO2 (R01373, EC 4.2.1.51). Catalysed by prephenate dehydratase: JCM7685_2223.
3) Phenylpyruvate => L-Phenylalanine. L-Phenylalanine + 2-Oxoglutarate <=> Phenylpyruvate + L-Glutamate (R00694, EC 2.6.1.1, 2.6.1.9). Catalysed by aspartate aminotransferase: JCM7685_1953; aspartate aminotransferase: tyrB (JCM7685_0506); histidinol-phosphate aminotransferase: JCM7685_0531, hisC.

## Isoleucine biosynthesis, pyruvate => 2-oxobutanoate (module M00535, partly present)
1) Pyruvate => (R)-2-Methylmalate. Reaction R07399. No gene is listed for this step.
2) (R)-2-Methylmalate => 2-Methylmaleate. (R)-2-Methylmalate <=> 2-Methylmaleate + H2O (R03896, EC 4.2.1.35). Catalysed by 3-isopropylmalate/(R)-2-methylmalate dehydratase large subunit: leuC (JCM7685_0447); 3-isopropylmalate/(R)-2-methylmalate dehydratase small subunit: leuD (JCM7685_0445).
3) 2-Methylmaleate => D-erythro-3-Methylmalate. 2-Methylmaleate + H2O <=> D-erythro-3-Methylmalate (R03898, EC 4.2.1.35). Catalysed by 3-isopropylmalate/(R)-2-methylmalate dehydratase large subunit: leuC; 3-isopropylmalate/(R)-2-methylmalate dehydratase small subunit: leuD.
4) D-erythro-3-Methylmalate => 2-Oxobutanoate. 2-Oxobutanoate + CO2 + NADH + H+ <=> D-erythro-3-Methylmalate + NAD+ (R00994, EC 1.1.1.85). Catalysed by 3-isopropylmalate dehydrogenase: leuB (JCM7685_0613).

## Formaldehyde assimilation, ribulose monophosphate pathway (module M00345, partly present)
1) D-Ribulose 5-phosphate + Formaldehyde <=> D-arabino-Hex-3-ulose 6-phosphate. Reaction R05338. No gene is listed for this step.
2) D-arabino-Hex-3-ulose 6-phosphate <=> D-Fructose 6-phosphate. Reaction R05339. No gene is listed for this step.
3) D-Fructose 6-phosphate <=> D-Fructose 1,6-bisphosphate. ATP + D-Fructose 6-phosphate <=> ADP + D-Fructose 1,6-bisphosphate (R00756, EC 2.7.1.11). Catalysed by 6-phosphofructokinase 2: JCM7685_2305.
4) D-Fructose 1,6-bisphosphate <=> D-Glyceraldehyde 3-phosphate. D-Fructose 1,6-bisphosphate <=> Glycerone phosphate + D-Glyceraldehyde 3-phosphate (R01068, EC 4.1.2.13). Catalysed by fructose-bisphosphate aldolase, class II: pAMV3p0032; fructose-bisphosphate aldolase, class I: JCM7685_1214.

## Further reactions
* L-Threonine => 2-Oxobutanoate. L-Threonine <=> 2-Oxobutanoate + Ammonia (R00996, EC 4.3.1.19). Catalysed by threonine dehydratase: JCM7685_0711.
* L-Methionine => S-Adenosyl-L-methionine. Orthophosphate + Diphosphate + S-Adenosyl-L-methionine <=> ATP + L-Methionine + H2O (R00177, EC 2.5.1.6). Catalysed by S-adenosylmethionine synthetase: metK (JCM7685_2067).
* S-Adenosyl-L-homocysteine => S-Ribosyl-L-homocysteine. S-Adenosyl-L-homocysteine + H2O <=> S-Ribosyl-L-homocysteine + Adenine (R00194, EC 3.2.2.9). Catalysed by adenosylhomocysteine nucleosidase: JCM7685_0346.
* L-Arginine => L-Ornithine + Urea. L-Arginine + H2O <=> L-Ornithine + Urea (R00551, EC 3.5.3.1). Catalysed by arginase: JCM7685_2578, arcA (pAMV3p0336).
* O-Phospho-L-homoserine => L-Threonine. O-Phospho-L-homoserine + H2O <=> L-Threonine + Orthophosphate (R01466, EC 4.2.3.1). Catalysed by threonine synthase: thrC (JCM7685_1280).
* Prephenate => 3-(4-Hydroxyphenyl)pyruvate. Prephenate + NAD+ <=> 3-(4-Hydroxyphenyl)pyruvate + CO2 + NADH + H+ (R01728, EC 1.3.1.12). Catalysed by cyclohexadieny/prephenate dehydrogenase: JCM7685_1774.
* 3-(4-Hydroxyphenyl)pyruvate => L-Tyrosine. L-Tyrosine + 2-Oxoglutarate <=> 3-(4-Hydroxyphenyl)pyruvate + L-Glutamate (R00734, EC 2.6.1.1, 2.6.1.9). Catalysed by aspartate aminotransferase: JCM7685_1953; aspartate aminotransferase: tyrB; histidinol-phosphate aminotransferase: JCM7685_0531, hisC.
* L-Arogenate => L-Tyrosine. L-Arogenate + NAD+ <=> L-Tyrosine + CO2 + NADH + H+ (R00732, EC 1.3.1.43). Catalysed by cyclohexadieny/prephenate dehydrogenase: JCM7685_1774.
* L-Arogenate => L-Phenylalanine. L-Arogenate <=> L-Phenylalanine + H2O + CO2 (R00691, EC 4.2.1.51). Catalysed by prephenate dehydratase: JCM7685_2223.
* D-Ribose 5-phosphate => 5-Phospho-alpha-D-ribose 1-diphosphate. ATP + D-Ribose 5-phosphate <=> AMP + 5-Phospho-alpha-D-ribose 1-diphosphate (R01049, EC 2.7.6.1). Catalysed by ribose-phosphate pyrophosphokinase: prsA (JCM7685_1910).
* Pyruvate => Oxaloacetate. ATP + Pyruvate + HCO3- <=> ADP + Orthophosphate + Oxaloacetate (R00344, EC 6.4.1.1). Catalysed by pyruvate carboxylase: pyc (JCM7685_0986).
* 3-Methyl-2-oxobutanoic acid => alpha-Isopropylmalate. alpha-Isopropylmalate + CoA <=> Acetyl-CoA + 3-Methyl-2-oxobutanoic acid + H2O (R01213, EC 2.3.3.13). Catalysed by 2-isopropylmalate synthase: leuA1 (JCM7685_1830), JCM7685_1858, leuA3 (JCM7685_2388).
* alpha-Isopropylmalate => (2R,3S)-3-Isopropylmalate. (2R,3S)-3-Isopropylmalate <=> alpha-Isopropylmalate (R10170, EC 4.2.1.33). Catalysed by 3-isopropylmalate/(R)-2-methylmalate dehydratase large subunit: leuC; 3-isopropylmalate/(R)-2-methylmalate dehydratase small subunit: leuD.
* (2R,3S)-3-Isopropylmalate => 4-Methyl-2-oxopentanoate. (2R,3S)-3-Isopropylmalate + NAD+ <=> 4-Methyl-2-oxopentanoate + CO2 + NADH + H+ (R10052, EC 1.1.1.85). Catalysed by 3-isopropylmalate dehydrogenase: leuB.
* L-Aspartate <=> Oxaloacetate. L-Aspartate + 2-Oxoglutarate <=> Oxaloacetate + L-Glutamate (R00355, EC 2.6.1.1). Catalysed by aspartate aminotransferase: JCM7685_1953; aspartate aminotransferase: tyrB.
* L-Glutamate => L-Glutamine. ATP + L-Glutamate + Ammonia <=> ADP + Orthophosphate + L-Glutamine (R00253, EC 6.3.1.2). Catalysed by glutamine synthetase: glnA (JCM7685_1149), JCM7685_1494, JCM7685_1794, gmaS (pAMV1p0109).
* L-Glutamine => L-Glutamate. 2 L-Glutamate + NADP+ <=> L-Glutamine + 2-Oxoglutarate + NADPH + H+ (R00114, EC 1.4.1.13). Catalysed by glutamate synthase (NADPH) large chain: JCM7685_0701; glutamate synthase (NADPH) small chain: JCM7685_0703.
* L-Threonine <=> Glycine. L-Threonine <=> Glycine + Acetaldehyde (R00751, EC 4.1.2.48). Catalysed by threonine aldolase: JCM7685_1559.
* Glycine <=> L-Serine. 5,10-Methylenetetrahydrofolate + Glycine + H2O <=> Tetrahydrofolate + L-Serine (R00945, EC 2.1.2.1). Catalysed by glycine hydroxymethyltransferase: glyA (JCM7685_1189), glyA (pAMV1p0128).
* L-Serine => Pyruvate. L-Serine <=> Pyruvate + Ammonia (R00220, EC 4.3.1.17, 4.3.1.19). Catalysed by L-serine dehydratase: sdaA (JCM7685_0998); threonine dehydratase: JCM7685_0711.
* L-Ornithine => L-Proline. L-Ornithine <=> L-Proline + Ammonia (R00671, EC 4.3.1.12). Catalysed by ornithine cyclodeaminase: arcB (pAMV3p0337).
* (S)-1-Pyrroline-5-carboxylate => L-Proline. L-Proline + NAD+ <=> (S)-1-Pyrroline-5-carboxylate + NADH + H+ (R01248, EC 1.5.1.2). Catalysed by pyrroline-5-carboxylate reductase: JCM7685_0910, pAMV1p0097.
* O-Phospho-L-serine => L-Cysteine. O-Phospho-L-serine + Hydrogen sulfide <=> L-Cysteine + Orthophosphate (R07274, EC 2.5.1.47). Catalysed by cysteine synthase: JCM7685_1427, pAMV1p0075.
* L-Histidinol => L-Histidine. L-Histidinol + 2 NAD+ + H2O <=> L-Histidine + 2 NADH + 2 H+ (R01158, EC 1.1.1.23). Catalysed by histidinol dehydrogenase: hisD.
* L-Leucine <=> 4-Methyl-2-oxopentanoate. L-Leucine + 2-Oxoglutarate <=> 4-Methyl-2-oxopentanoate + L-Glutamate (R01090, EC 2.6.1.42). Catalysed by branched-chain amino acid aminotransferase: ilvE.

## Modules complete in this genome
* Valine/isoleucine biosynthesis, pyruvate => valine / 2-oxobutanoate => isoleucine (M00019)
* Serine biosynthesis, glycerate-3P => serine (M00020)
* Cysteine biosynthesis, serine => cysteine (M00021)
* Shikimate pathway, phosphoenolpyruvate + erythrose-4P => chorismate (M00022)
* Tryptophan biosynthesis, chorismate => tryptophan (M00023)
* Ornithine biosynthesis, glutamate => ornithine (M00028)
* Citrate cycle, first carbon oxidation, oxaloacetate => 2-oxoglutarate (M00010)
* Glycolysis, core module involving three-carbon compounds (M00002)
* PRPP biosynthesis, ribose-5P => PRPP (M00005)
* Pentose phosphate pathway, non-oxidative phase, fructose-6P => ribose-5P (M00007)
* Proline biosynthesis, glutamate => proline (M00015)
* Lysine biosynthesis, succinyl-DAP pathway, aspartate => lysine (M00016)
* Methionine biosynthesis, aspartate => homoserine => methionine (M00017)
* Isoleucine biosynthesis, threonine => 2-oxobutanoate => isoleucine (M00570)
* Leucine biosynthesis, 2-oxoisovalerate => 2-oxoisocaproate (M00432)
* Arginine biosynthesis, ornithine => arginine (M00844)
